Transport in an organism or community that the file does not name (part 64 of 103)
Subsystem of modelKMX_Insulin (edkerk/pcSecYeastSpecies), a genome-scale metabolic model of an organism or community that the file does not name. It holds 21468 reactions and 269 genes.
The model file names no subsystems; reactions are grouped by the subsystem or pathway that their identifiers have in BiGG, VMH, KEGG or MetaCyc, so a group may be only a fragment of its pathway.

reaction | equation | compartment | EC | gene rule | PMID
KLMA_60055_ERNG_NG_OSTC_complex ER N-glycosylation | Glucose(3)Mannose(9)GlucoseNAc(2)-PP-dolichol [endoplasmic reticulum] + KLMA_60055 [endoplasmic reticulum] → dolichyl phosphate[endoplasmic reticulum] + KLMA_60055_G3M9 [endoplasmic reticulum] | several | - | - | -
KLMA_60055_export sp to cytosol | KLMA_60055_sp [endoplasmic reticulum] → KLMA 60055 sp [cytoplasm] | several | - | - | -
KLMA 60055 M9 ERADM sec Sbh1p Sss1p Ssh1p Cdc48p Ubx2p Ufd1p Npl4p complex | 8 Ubiquitin for Transfer [cytoplasm] + KLMA_60055_M9_misf_G5 [endoplasmic reticulum] → 8 Ubiquitin [cytoplasm] + KLMA 60055 M9 misf G6 [cytoplasm] | several | - | - | -
KLMA 60055 M9 ERAD sec Dsk2p Rad23p Png1p Uba1p complex | KLMA 60055 M9 misf G6 [cytoplasm] → 2 N-acetyl-alpha-D-glucosamine 1-phosphate [cytoplasm] + 7 D-mannose [endoplasmic reticulum] + KLMA 60055 misfolding [cytoplasm] | several | - | - | -
KLMA 60055 M8 GNG G4 mature GLER COPI formation Arf1p Gea1p Gea2p Rer1p Erd2p Cop1p Sec26p Sec27p Sec21p Ret2p Sec28p Ret3p | 2 H2O [cytoplasm] + 2 GTP [cytoplasm] + KLMA 60055 M8 GNG G4 mature[Golgi] [Golgi] → 2 H+ [cytoplasm] + 2 phosphate [cytoplasm] + 2 GDP [cytoplasm] + KLMA 60055 M8 GNG G4 mature COPI G1 [cytoplasm] | several | - | - | -
KLMA 60055 M8 GNG G4 mature GLER COPI uncoating and fission Rer1p Ret2p Cop1p Sec27p Sec21p Bet1p | KLMA 60055 M8 GNG G4 mature COPI G1 [cytoplasm] → KLMA_60055_mature [endoplasmic reticulum] | several | - | - | -
KLMA_60055_M8_GNG_G4_mature_GLER3_final demand | KLMA_60055_mature [endoplasmic reticulum] → KLMA_60055_folding [endoplasmic reticulum membrane] | several | - | - | -
r_0896_fwd_complex_formation | KLMA_60055_folding [endoplasmic reticulum membrane] → r 0896 fwd complex [cytoplasm] | several | - | - | -
r_0896_rvs_complex_formation | KLMA_60055_folding [endoplasmic reticulum membrane] → r 0896 rvs complex [cytoplasm] | several | - | - | -
r_0897_fwd_complex_formation | KLMA_60055_folding [endoplasmic reticulum membrane] → r 0897 fwd complex [cytoplasm] | several | - | - | -
r_0897_rvs_complex_formation | KLMA_60055_folding [endoplasmic reticulum membrane] → r 0897 rvs complex [cytoplasm] | several | - | - | -
r_1382_1_fwd_complex_formation | KLMA_60055_folding [endoplasmic reticulum membrane] → r 1382 1 fwd complex [cytoplasm] | several | - | - | -
r_1382_1_rvs_complex_formation | KLMA_60055_folding [endoplasmic reticulum membrane] → r 1382 1 rvs complex [cytoplasm] | several | - | - | -
KLMA_60067_Post_translation_PSTA_sec_BIP_NEFS_complex | 15 ATP [cytoplasm] + 15 H2O [cytoplasm] + KLMA 60067 translocate 3 [cytoplasm] → 15 H+ [cytoplasm] + 15 ADP [cytoplasm] + 15 phosphate [cytoplasm] + KLMA_60067 [endoplasmic reticulum] | several | - | - | -
KLMA_60067_ERADM_sec_Sbh1p_Sss1p_Ssh1p_Cdc48p_Ubx2p_Ufd1p_Npl4p_complex | 8 Ubiquitin for Transfer [cytoplasm] + KLMA_60067_misf_G5 [endoplasmic reticulum] → 8 Ubiquitin [cytoplasm] + KLMA 60067 misf G6 [cytoplasm] | several | - | - | -
KLMA 60067 mature GLER COPI formation Arf1p Gea1p Gea2p Rer1p Erd2p Cop1p Sec26p Sec27p Sec21p Ret2p Sec28p Ret3p | 2 H2O [cytoplasm] + 2 GTP [cytoplasm] + KLMA 60067 mature[Golgi] [Golgi] → 2 H+ [cytoplasm] + 2 phosphate [cytoplasm] + 2 GDP [cytoplasm] + KLMA 60067 mature COPI G1 [cytoplasm] | several | - | - | -
KLMA 60067 mature GLER COPI uncoating and fission Rer1p Ret2p Cop1p Sec27p Sec21p Bet1p | KLMA 60067 mature COPI G1 [cytoplasm] → KLMA_60067_mature [endoplasmic reticulum] | several | - | - | -
KLMA_60070 Signal peptidase | H2O [cytoplasm] + KLMA 60070 translocate 3 [cytoplasm] → KLMA_60070 [endoplasmic reticulum] + KLMA_60070_sp [endoplasmic reticulum] | several | - | - | -
KLMA_60070_OG_EROG_Pmt2p_Pmt5p_Pmt1p_Pmt6p_Pmt4p_Pmt3p_complex ER O-glycosylation | dolichyl D-mannosyl phosphate [endoplasmic reticulum] + KLMA_60070 [endoplasmic reticulum] → dolichyl phosphate[endoplasmic reticulum] + KLMA_60070_OG_M1 [endoplasmic reticulum] | several | - | - | -
KLMA_60070_OG_M1_ERNG_NG_OSTC_complex ER N-glycosylation | 4 Glucose(3)Mannose(9)GlucoseNAc(2)-PP-dolichol [endoplasmic reticulum] + KLMA_60070_OG_M1 [endoplasmic reticulum] → 4 dolichyl phosphate[endoplasmic reticulum] + KLMA_60070_OG_M1_G3M9 [endoplasmic reticulum] | several | - | - | -
KLMA_60070_export sp to cytosol | KLMA_60070_sp [endoplasmic reticulum] → KLMA 60070 sp [cytoplasm] | several | - | - | -
KLMA_60070_OG_M1_M9_Survaliancecplx formation of misfoled protein_Yos9p_Hrd1p_Hrd3p | 8 Ubiquitin for Transfer [cytoplasm] + KLMA_60070_OG_M1_M9_misf_G5 [endoplasmic reticulum] → 8 Ubiquitin [cytoplasm] + KLMA 60070 OG M1 M9 misf G6 [cytoplasm] | several | - | - | -
KLMA 60070 OG M1 M9 ERAD sec Dsk2p Rad23p Png1p Uba1p complex | KLMA 60070 OG M1 M9 misf G6 [cytoplasm] → 8 N-acetyl-alpha-D-glucosamine 1-phosphate [cytoplasm] + 29 D-mannose [endoplasmic reticulum] + KLMA 60070 misfolding [cytoplasm] | several | - | - | -
KLMA 60070 OG M1 M8 GNG G4 GOG G2 mature LDSV Arf1p Sec3p Sec5p Sec6p Sec8p Sec10p Sec15p Exo70p Exo84p Sec4p Chc1p Clc1p | H2O [cytoplasm] + GTP [cytoplasm] + KLMA 60070 OG M1 M8 GNG G4 GOG G2 mature[Golgi] [Golgi] → H+ [cytoplasm] + phosphate [cytoplasm] + GDP [cytoplasm] + KLMA_60070_folding [cell envelope] | several | - | - | -
r_1176_6_fwd_complex_formation | KLMA_60070_folding [cell envelope] → r 1176 6 fwd complex [cytoplasm] | several | - | - | -
r_1176_6_rvs_complex_formation | KLMA_60070_folding [cell envelope] → r 1176 6 rvs complex [cytoplasm] | several | - | - | -
Importing KLMA_60073 into v | KLMA 60073 peptide [cytoplasm] → KLMA 60073 peptide [vacuole] | several | - | - | -
export KLMA_60073 subunit from v | KLMA 60073 subunit [vacuole] → KLMA 60073 subunit [cytoplasm] | several | - | - | -
KLMA_60074_Post_translation_PSTA_sec_BIP_NEFS_complex | 15 ATP [cytoplasm] + 15 H2O [cytoplasm] + KLMA 60074 translocate 3 [cytoplasm] → 15 H+ [cytoplasm] + 15 ADP [cytoplasm] + 15 phosphate [cytoplasm] + KLMA_60074 [endoplasmic reticulum] | several | - | - | -
KLMA_60074_Survaliancecplx formation of misfoled protein_Yos9p_Hrd1p_Hrd3p | 8 Ubiquitin for Transfer [cytoplasm] + KLMA_60074_misf_G5 [endoplasmic reticulum] → 8 Ubiquitin [cytoplasm] + KLMA 60074 misf G6 [cytoplasm] | several | - | - | -
KLMA 60074 mature LDSV Arf1p Sec3p Sec5p Sec6p Sec8p Sec10p Sec15p Exo70p Exo84p Sec4p Chc1p Clc1p | H2O [cytoplasm] + GTP [cytoplasm] + KLMA 60074 mature[Golgi] [Golgi] → H+ [cytoplasm] + phosphate [cytoplasm] + GDP [cytoplasm] + KLMA_60074_folding [cell envelope] | several | - | - | -
r_1318_13_complex_formation | KLMA_60074_folding [cell envelope] → r 1318 13 complex [cytoplasm] | several | - | - | -
r_1319_13_fwd_complex_formation | KLMA_60074_folding [cell envelope] → r 1319 13 fwd complex [cytoplasm] | several | - | - | -
r_1319_13_rvs_complex_formation | KLMA_60074_folding [cell envelope] → r 1319 13 rvs complex [cytoplasm] | several | - | - | -
r_1322_5_complex_formation | KLMA_60074_folding [cell envelope] → r 1322 5 complex [cytoplasm] | several | - | - | -
r_1327_13_complex_formation | KLMA_60074_folding [cell envelope] → r 1327 13 complex [cytoplasm] | several | - | - | -
r_1330_13_complex_formation | KLMA_60074_folding [cell envelope] → r 1330 13 complex [cytoplasm] | several | - | - | -
r_1332_8_complex_formation | KLMA_60074_folding [cell envelope] → r 1332 8 complex [cytoplasm] | several | - | - | -
r_1340_5_complex_formation | KLMA_60074_folding [cell envelope] → r 1340 5 complex [cytoplasm] | several | - | - | -
r_1342_13_complex_formation | KLMA_60074_folding [cell envelope] → r 1342 13 complex [cytoplasm] | several | - | - | -
r_1345_8_complex_formation | KLMA_60074_folding [cell envelope] → r 1345 8 complex [cytoplasm] | several | - | - | -
r_1354_13_complex_formation | KLMA_60074_folding [cell envelope] → r 1354 13 complex [cytoplasm] | several | - | - | -
r_1356_11_complex_formation | KLMA_60074_folding [cell envelope] → r 1356 11 complex [cytoplasm] | several | - | - | -
r_1357_14_complex_formation | KLMA_60074_folding [cell envelope] → r 1357 14 complex [cytoplasm] | several | - | - | -
r_1359_5_complex_formation | KLMA_60074_folding [cell envelope] → r 1359 5 complex [cytoplasm] | several | - | - | -
r_1361_13_complex_formation | KLMA_60074_folding [cell envelope] → r 1361 13 complex [cytoplasm] | several | - | - | -
r_1362_8_complex_formation | KLMA_60074_folding [cell envelope] → r 1362 8 complex [cytoplasm] | several | - | - | -
r_1363_14_complex_formation | KLMA_60074_folding [cell envelope] → r 1363 14 complex [cytoplasm] | several | - | - | -
r_1364_13_complex_formation | KLMA_60074_folding [cell envelope] → r 1364 13 complex [cytoplasm] | several | - | - | -
r_1365_13_complex_formation | KLMA_60074_folding [cell envelope] → r 1365 13 complex [cytoplasm] | several | - | - | -
r_1367_14_complex_formation | KLMA_60074_folding [cell envelope] → r 1367 14 complex [cytoplasm] | several | - | - | -
r_1368_11_complex_formation | KLMA_60074_folding [cell envelope] → r 1368 11 complex [cytoplasm] | several | - | - | -
r_1369_13_complex_formation | KLMA_60074_folding [cell envelope] → r 1369 13 complex [cytoplasm] | several | - | - | -
r_1370_5_complex_formation | KLMA_60074_folding [cell envelope] → r 1370 5 complex [cytoplasm] | several | - | - | -
r_1371_13_complex_formation | KLMA_60074_folding [cell envelope] → r 1371 13 complex [cytoplasm] | several | - | - | -
r_1373_13_complex_formation | KLMA_60074_folding [cell envelope] → r 1373 13 complex [cytoplasm] | several | - | - | -
r_1374_13_complex_formation | KLMA_60074_folding [cell envelope] → r 1374 13 complex [cytoplasm] | several | - | - | -
r_1375_13_complex_formation | KLMA_60074_folding [cell envelope] → r 1375 13 complex [cytoplasm] | several | - | - | -
r_1376_13_complex_formation | KLMA_60074_folding [cell envelope] → r 1376 13 complex [cytoplasm] | several | - | - | -
r_1377_14_complex_formation | KLMA_60074_folding [cell envelope] → r 1377 14 complex [cytoplasm] | several | - | - | -
r_1378_14_complex_formation | KLMA_60074_folding [cell envelope] → r 1378 14 complex [cytoplasm] | several | - | - | -
r_1379_13_complex_formation | KLMA_60074_folding [cell envelope] → r 1379 13 complex [cytoplasm] | several | - | - | -
r_1401_13_complex_formation | KLMA_60074_folding [cell envelope] → r 1401 13 complex [cytoplasm] | several | - | - | -
r_1402_13_complex_formation | KLMA_60074_folding [cell envelope] → r 1402 13 complex [cytoplasm] | several | - | - | -
r_1403_13_complex_formation | KLMA_60074_folding [cell envelope] → r 1403 13 complex [cytoplasm] | several | - | - | -
r_1451_3_fwd_complex_formation | KLMA_60074_folding [cell envelope] → r 1451 3 fwd complex [cytoplasm] | several | - | - | -
r_1451_3_rvs_complex_formation | KLMA_60074_folding [cell envelope] → r 1451 3 rvs complex [cytoplasm] | several | - | - | -
r_1453_3_fwd_complex_formation | KLMA_60074_folding [cell envelope] → r 1453 3 fwd complex [cytoplasm] | several | - | - | -
r_1453_3_rvs_complex_formation | KLMA_60074_folding [cell envelope] → r 1453 3 rvs complex [cytoplasm] | several | - | - | -
r_1458_3_fwd_complex_formation | KLMA_60074_folding [cell envelope] → r 1458 3 fwd complex [cytoplasm] | several | - | - | -
r_1458_3_rvs_complex_formation | KLMA_60074_folding [cell envelope] → r 1458 3 rvs complex [cytoplasm] | several | - | - | -
r_1462_2_fwd_complex_formation | KLMA_60074_folding [cell envelope] → r 1462 2 fwd complex [cytoplasm] | several | - | - | -
r_1462_2_rvs_complex_formation | KLMA_60074_folding [cell envelope] → r 1462 2 rvs complex [cytoplasm] | several | - | - | -
r_1463_2_fwd_complex_formation | KLMA_60074_folding [cell envelope] → r 1463 2 fwd complex [cytoplasm] | several | - | - | -
r_1463_2_rvs_complex_formation | KLMA_60074_folding [cell envelope] → r 1463 2 rvs complex [cytoplasm] | several | - | - | -
r_1464_4_fwd_complex_formation | KLMA_60074_folding [cell envelope] → r 1464 4 fwd complex [cytoplasm] | several | - | - | -
r_1464_4_rvs_complex_formation | KLMA_60074_folding [cell envelope] → r 1464 4 rvs complex [cytoplasm] | several | - | - | -
r_1465_3_fwd_complex_formation | KLMA_60074_folding [cell envelope] → r 1465 3 fwd complex [cytoplasm] | several | - | - | -
r_1465_3_rvs_complex_formation | KLMA_60074_folding [cell envelope] → r 1465 3 rvs complex [cytoplasm] | several | - | - | -
r_1468_3_fwd_complex_formation | KLMA_60074_folding [cell envelope] → r 1468 3 fwd complex [cytoplasm] | several | - | - | -
r_1468_3_rvs_complex_formation | KLMA_60074_folding [cell envelope] → r 1468 3 rvs complex [cytoplasm] | several | - | - | -
KLMA_60077_Post_translation_PSTA_sec_BIP_NEFS_complex | 3 ATP [cytoplasm] + 3 H2O [cytoplasm] + KLMA 60077 translocate 3 [cytoplasm] → 3 H+ [cytoplasm] + 3 ADP [cytoplasm] + 3 phosphate [cytoplasm] + KLMA_60077 [endoplasmic reticulum] | several | - | - | -
KLMA_60077_DSB_Survaliancecplx formation of misfoled protein_Yos9p_Hrd1p_Hrd3p | 8 Ubiquitin for Transfer [cytoplasm] + KLMA_60077_DSB_misf_G5 [endoplasmic reticulum] → 8 Ubiquitin [cytoplasm] + KLMA 60077 DSB misf G6 [cytoplasm] | several | - | - | -
KLMA 60077 DSB mature transportFromGolgiToOthercompartment | KLMA 60077 DSB mature[Golgi] [Golgi] → KLMA 60077 folding [cytoplasm] | several | - | - | -
Importing KLMA_60086 into p | KLMA 60086 peptide [cytoplasm] → KLMA 60086 peptide [peroxisome] | several | - | - | -
export KLMA_60086 subunit from p | KLMA 60086 subunit [peroxisome] → KLMA 60086 subunit [cytoplasm] | several | - | - | -
Importing KLMA_60090 into n | KLMA 60090 peptide [cytoplasm] → KLMA 60090 peptide [nucleus] | several | - | - | -
export KLMA_60090 subunit from n | KLMA 60090 subunit [nucleus] → KLMA 60090 subunit [cytoplasm] | several | - | - | -
Importing KLMA_60091 into m | KLMA 60091 peptide [cytoplasm] → KLMA 60091 peptide [mitochondrion] | several | - | - | -
export KLMA_60091 subunit from m | KLMA 60091 subunit [mitochondrion] → KLMA 60091 subunit [cytoplasm] | several | - | - | -
KLMA_60104_Post_translation_PSTA_sec_BIP_NEFS_complex | 11 ATP [cytoplasm] + 11 H2O [cytoplasm] + KLMA 60104 translocate 3 [cytoplasm] → 11 H+ [cytoplasm] + 11 ADP [cytoplasm] + 11 phosphate [cytoplasm] + KLMA_60104 [endoplasmic reticulum] | several | - | - | -
KLMA_60104_Survaliancecplx formation of misfoled protein_Yos9p_Hrd1p_Hrd3p | 8 Ubiquitin for Transfer [cytoplasm] + KLMA_60104_misf_G5 [endoplasmic reticulum] → 8 Ubiquitin [cytoplasm] + KLMA 60104 misf G6 [cytoplasm] | several | - | - | -
KLMA 60104 mature LDSV Arf1p Sec3p Sec5p Sec6p Sec8p Sec10p Sec15p Exo70p Exo84p Sec4p Chc1p Clc1p | H2O [cytoplasm] + GTP [cytoplasm] + KLMA 60104 mature[Golgi] [Golgi] → H+ [cytoplasm] + phosphate [cytoplasm] + GDP [cytoplasm] + KLMA_60104_folding [cell envelope] | several | - | - | -
r_1593_complex_formation | KLMA_60104_folding [cell envelope] → r 1593 complex [cytoplasm] | several | - | - | -
r_1672_complex_formation | KLMA_60104_folding [cell envelope] → r 1672 complex [cytoplasm] | several | - | - | -
r_1682_complex_formation | KLMA_60104_folding [cell envelope] → r 1682 complex [cytoplasm] | several | - | - | -
r_1690_complex_formation | KLMA_60104_folding [cell envelope] → r 1690 complex [cytoplasm] | several | - | - | -
r_1713_complex_formation | KLMA_60104_folding [cell envelope] → r 1713 complex [cytoplasm] | several | - | - | -
r_1716_complex_formation | KLMA_60104_folding [cell envelope] → r 1716 complex [cytoplasm] | several | - | - | -
KLMA_60113 Signal peptidase | H2O [cytoplasm] + KLMA 60113 translocate 3 [cytoplasm] → KLMA_60113 [endoplasmic reticulum] + KLMA_60113_sp [endoplasmic reticulum] | several | - | - | -
KLMA_60113_ERNG_NG_OSTC_complex ER N-glycosylation | 2 Glucose(3)Mannose(9)GlucoseNAc(2)-PP-dolichol [endoplasmic reticulum] + KLMA_60113 [endoplasmic reticulum] → 2 dolichyl phosphate[endoplasmic reticulum] + KLMA_60113_G3M9 [endoplasmic reticulum] | several | - | - | -
KLMA_60113_export sp to cytosol | KLMA_60113_sp [endoplasmic reticulum] → KLMA 60113 sp [cytoplasm] | several | - | - | -
KLMA 60113 M9 ERADM sec Sbh1p Sss1p Ssh1p Cdc48p Ubx2p Ufd1p Npl4p complex | 8 Ubiquitin for Transfer [cytoplasm] + KLMA_60113_M9_misf_G5 [endoplasmic reticulum] → 8 Ubiquitin [cytoplasm] + KLMA 60113 M9 misf G6 [cytoplasm] | several | - | - | -
KLMA 60113 M9 ERAD sec Dsk2p Rad23p Png1p Uba1p complex | KLMA 60113 M9 misf G6 [cytoplasm] → 4 N-acetyl-alpha-D-glucosamine 1-phosphate [cytoplasm] + 14 D-mannose [endoplasmic reticulum] + KLMA 60113 misfolding [cytoplasm] | several | - | - | -
KLMA 60113 M8 GNG G4 mature GLER COPI formation Arf1p Gea1p Gea2p Rer1p Erd2p Cop1p Sec26p Sec27p Sec21p Ret2p Sec28p Ret3p | 2 H2O [cytoplasm] + 2 GTP [cytoplasm] + KLMA 60113 M8 GNG G4 mature[Golgi] [Golgi] → 2 H+ [cytoplasm] + 2 phosphate [cytoplasm] + 2 GDP [cytoplasm] + KLMA 60113 M8 GNG G4 mature COPI G1 [cytoplasm] | several | - | - | -
KLMA 60113 M8 GNG G4 mature GLER COPI uncoating and fission Rer1p Ret2p Cop1p Sec27p Sec21p Bet1p | KLMA 60113 M8 GNG G4 mature COPI G1 [cytoplasm] → KLMA_60113_mature [endoplasmic reticulum] | several | - | - | -
KLMA_60113_M8_GNG_G4_mature_GLER3_final demand | KLMA_60113_mature [endoplasmic reticulum] → KLMA_60113_folding [endoplasmic reticulum membrane] | several | - | - | -
r_0914_complex_formation | KLMA_60113_folding [endoplasmic reticulum membrane] → r 0914 complex [cytoplasm] | several | - | - | -
r_0915_complex_formation | KLMA_60113_folding [endoplasmic reticulum membrane] → r 0915 complex [cytoplasm] | several | - | - | -
Importing KLMA_60114 into n | KLMA 60114 peptide [cytoplasm] → KLMA 60114 peptide [nucleus] | several | - | - | -
export KLMA_60114 subunit from n | KLMA 60114 subunit [nucleus] → KLMA 60114 subunit [cytoplasm] | several | - | - | -
KLMA_60164_Post_translation_PSTA_sec_BIP_NEFS_complex | 7 ATP [cytoplasm] + 7 H2O [cytoplasm] + KLMA 60164 translocate 3 [cytoplasm] → 7 H+ [cytoplasm] + 7 ADP [cytoplasm] + 7 phosphate [cytoplasm] + KLMA_60164 [endoplasmic reticulum] | several | - | - | -
KLMA_60164_Survaliancecplx formation of misfoled protein_Yos9p_Hrd1p_Hrd3p | 8 Ubiquitin for Transfer [cytoplasm] + KLMA_60164_misf_G5 [endoplasmic reticulum] → 8 Ubiquitin [cytoplasm] + KLMA 60164 misf G6 [cytoplasm] | several | - | - | -
KLMA 60164 mature LDSV Arf1p Sec3p Sec5p Sec6p Sec8p Sec10p Sec15p Exo70p Exo84p Sec4p Chc1p Clc1p | H2O [cytoplasm] + GTP [cytoplasm] + KLMA 60164 mature[Golgi] [Golgi] → H+ [cytoplasm] + phosphate [cytoplasm] + GDP [cytoplasm] + KLMA_60164_folding [cell envelope] | several | - | - | -
r_1024_2_complex_formation | KLMA_60164_folding [cell envelope] → r 1024 2 complex [cytoplasm] | several | - | - | -
Importing KLMA_60167 into m | KLMA 60167 peptide [cytoplasm] → KLMA 60167 peptide [mitochondrion] | several | - | - | -
export KLMA_60167 subunit from m | KLMA 60167 subunit [mitochondrion] → KLMA 60167 subunit [cytoplasm] | several | - | - | -
KLMA_60180 Signal peptidase | H2O [cytoplasm] + KLMA 60180 translocate 3 [cytoplasm] → KLMA_60180 [endoplasmic reticulum] + KLMA_60180_sp [endoplasmic reticulum] | several | - | - | -
KLMA_60180_ERNG_NG_OSTC_complex ER N-glycosylation | Glucose(3)Mannose(9)GlucoseNAc(2)-PP-dolichol [endoplasmic reticulum] + KLMA_60180 [endoplasmic reticulum] → dolichyl phosphate[endoplasmic reticulum] + KLMA_60180_G3M9 [endoplasmic reticulum] | several | - | - | -
KLMA_60180_export sp to cytosol | KLMA_60180_sp [endoplasmic reticulum] → KLMA 60180 sp [cytoplasm] | several | - | - | -
KLMA_60180_M9_Survaliancecplx formation of misfoled protein_Yos9p_Hrd1p_Hrd3p | 8 Ubiquitin for Transfer [cytoplasm] + KLMA_60180_M9_misf_G5 [endoplasmic reticulum] → 8 Ubiquitin [cytoplasm] + KLMA 60180 M9 misf G6 [cytoplasm] | several | - | - | -
KLMA 60180 M9 ERAD sec Dsk2p Rad23p Png1p Uba1p complex | KLMA 60180 M9 misf G6 [cytoplasm] → 2 N-acetyl-alpha-D-glucosamine 1-phosphate [cytoplasm] + 7 D-mannose [endoplasmic reticulum] + KLMA 60180 misfolding [cytoplasm] | several | - | - | -
KLMA 60180 M8 GNG G4 mature LDSV Arf1p Sec3p Sec5p Sec6p Sec8p Sec10p Sec15p Exo70p Exo84p Sec4p Chc1p Clc1p | H2O [cytoplasm] + GTP [cytoplasm] + KLMA 60180 M8 GNG G4 mature[Golgi] [Golgi] → H+ [cytoplasm] + phosphate [cytoplasm] + GDP [cytoplasm] + KLMA_60180_folding [cell envelope] | several | - | - | -
r_1321_23_fwd_complex_formation | KLMA_60180_folding [cell envelope] → r 1321 23 fwd complex [cytoplasm] | several | - | - | -
r_1321_23_rvs_complex_formation | KLMA_60180_folding [cell envelope] → r 1321 23 rvs complex [cytoplasm] | several | - | - | -
r_1323_23_fwd_complex_formation | KLMA_60180_folding [cell envelope] → r 1323 23 fwd complex [cytoplasm] | several | - | - | -
r_1323_23_rvs_complex_formation | KLMA_60180_folding [cell envelope] → r 1323 23 rvs complex [cytoplasm] | several | - | - | -
r_1324_23_fwd_complex_formation | KLMA_60180_folding [cell envelope] → r 1324 23 fwd complex [cytoplasm] | several | - | - | -
r_1324_23_rvs_complex_formation | KLMA_60180_folding [cell envelope] → r 1324 23 rvs complex [cytoplasm] | several | - | - | -
r_1331_23_fwd_complex_formation | KLMA_60180_folding [cell envelope] → r 1331 23 fwd complex [cytoplasm] | several | - | - | -
r_1331_23_rvs_complex_formation | KLMA_60180_folding [cell envelope] → r 1331 23 rvs complex [cytoplasm] | several | - | - | -
r_1334_23_fwd_complex_formation | KLMA_60180_folding [cell envelope] → r 1334 23 fwd complex [cytoplasm] | several | - | - | -
r_1334_23_rvs_complex_formation | KLMA_60180_folding [cell envelope] → r 1334 23 rvs complex [cytoplasm] | several | - | - | -
r_1335_23_fwd_complex_formation | KLMA_60180_folding [cell envelope] → r 1335 23 fwd complex [cytoplasm] | several | - | - | -
r_1335_23_rvs_complex_formation | KLMA_60180_folding [cell envelope] → r 1335 23 rvs complex [cytoplasm] | several | - | - | -
r_1336_23_fwd_complex_formation | KLMA_60180_folding [cell envelope] → r 1336 23 fwd complex [cytoplasm] | several | - | - | -
r_1336_23_rvs_complex_formation | KLMA_60180_folding [cell envelope] → r 1336 23 rvs complex [cytoplasm] | several | - | - | -
r_1337_23_fwd_complex_formation | KLMA_60180_folding [cell envelope] → r 1337 23 fwd complex [cytoplasm] | several | - | - | -
r_1337_23_rvs_complex_formation | KLMA_60180_folding [cell envelope] → r 1337 23 rvs complex [cytoplasm] | several | - | - | -
r_1338_23_fwd_complex_formation | KLMA_60180_folding [cell envelope] → r 1338 23 fwd complex [cytoplasm] | several | - | - | -
r_1338_23_rvs_complex_formation | KLMA_60180_folding [cell envelope] → r 1338 23 rvs complex [cytoplasm] | several | - | - | -
r_1339_23_fwd_complex_formation | KLMA_60180_folding [cell envelope] → r 1339 23 fwd complex [cytoplasm] | several | - | - | -
r_1339_23_rvs_complex_formation | KLMA_60180_folding [cell envelope] → r 1339 23 rvs complex [cytoplasm] | several | - | - | -
r_1343_23_fwd_complex_formation | KLMA_60180_folding [cell envelope] → r 1343 23 fwd complex [cytoplasm] | several | - | - | -
r_1343_23_rvs_complex_formation | KLMA_60180_folding [cell envelope] → r 1343 23 rvs complex [cytoplasm] | several | - | - | -
r_1344_23_fwd_complex_formation | KLMA_60180_folding [cell envelope] → r 1344 23 fwd complex [cytoplasm] | several | - | - | -
r_1344_23_rvs_complex_formation | KLMA_60180_folding [cell envelope] → r 1344 23 rvs complex [cytoplasm] | several | - | - | -
r_1350_23_fwd_complex_formation | KLMA_60180_folding [cell envelope] → r 1350 23 fwd complex [cytoplasm] | several | - | - | -
r_1350_23_rvs_complex_formation | KLMA_60180_folding [cell envelope] → r 1350 23 rvs complex [cytoplasm] | several | - | - | -
r_1355_23_fwd_complex_formation | KLMA_60180_folding [cell envelope] → r 1355 23 fwd complex [cytoplasm] | several | - | - | -
r_1355_23_rvs_complex_formation | KLMA_60180_folding [cell envelope] → r 1355 23 rvs complex [cytoplasm] | several | - | - | -
r_1380_21_fwd_complex_formation | KLMA_60180_folding [cell envelope] → r 1380 21 fwd complex [cytoplasm] | several | - | - | -
r_1380_21_rvs_complex_formation | KLMA_60180_folding [cell envelope] → r 1380 21 rvs complex [cytoplasm] | several | - | - | -
r_1381_21_fwd_complex_formation | KLMA_60180_folding [cell envelope] → r 1381 21 fwd complex [cytoplasm] | several | - | - | -
r_1381_21_rvs_complex_formation | KLMA_60180_folding [cell envelope] → r 1381 21 rvs complex [cytoplasm] | several | - | - | -
r_1382_24_fwd_complex_formation | KLMA_60180_folding [cell envelope] → r 1382 24 fwd complex [cytoplasm] | several | - | - | -
r_1382_24_rvs_complex_formation | KLMA_60180_folding [cell envelope] → r 1382 24 rvs complex [cytoplasm] | several | - | - | -
r_1390_23_fwd_complex_formation | KLMA_60180_folding [cell envelope] → r 1390 23 fwd complex [cytoplasm] | several | - | - | -
r_1390_23_rvs_complex_formation | KLMA_60180_folding [cell envelope] → r 1390 23 rvs complex [cytoplasm] | several | - | - | -
r_1398_23_fwd_complex_formation | KLMA_60180_folding [cell envelope] → r 1398 23 fwd complex [cytoplasm] | several | - | - | -
r_1398_23_rvs_complex_formation | KLMA_60180_folding [cell envelope] → r 1398 23 rvs complex [cytoplasm] | several | - | - | -
r_1426_15_fwd_complex_formation | KLMA_60180_folding [cell envelope] → r 1426 15 fwd complex [cytoplasm] | several | - | - | -
r_1426_15_rvs_complex_formation | KLMA_60180_folding [cell envelope] → r 1426 15 rvs complex [cytoplasm] | several | - | - | -
r_1434_15_fwd_complex_formation | KLMA_60180_folding [cell envelope] → r 1434 15 fwd complex [cytoplasm] | several | - | - | -
r_1434_15_rvs_complex_formation | KLMA_60180_folding [cell envelope] → r 1434 15 rvs complex [cytoplasm] | several | - | - | -
r_1562_23_fwd_complex_formation | KLMA_60180_folding [cell envelope] → r 1562 23 fwd complex [cytoplasm] | several | - | - | -
r_1562_23_rvs_complex_formation | KLMA_60180_folding [cell envelope] → r 1562 23 rvs complex [cytoplasm] | several | - | - | -
r_1568_23_fwd_complex_formation | KLMA_60180_folding [cell envelope] → r 1568 23 fwd complex [cytoplasm] | several | - | - | -
r_1568_23_rvs_complex_formation | KLMA_60180_folding [cell envelope] → r 1568 23 rvs complex [cytoplasm] | several | - | - | -
r_1569_23_fwd_complex_formation | KLMA_60180_folding [cell envelope] → r 1569 23 fwd complex [cytoplasm] | several | - | - | -
r_1569_23_rvs_complex_formation | KLMA_60180_folding [cell envelope] → r 1569 23 rvs complex [cytoplasm] | several | - | - | -
r_1585_23_fwd_complex_formation | KLMA_60180_folding [cell envelope] → r 1585 23 fwd complex [cytoplasm] | several | - | - | -
r_1585_23_rvs_complex_formation | KLMA_60180_folding [cell envelope] → r 1585 23 rvs complex [cytoplasm] | several | - | - | -
KLMA_60181_Post_translation_PSTA_sec_BIP_NEFS_complex | 11 ATP [cytoplasm] + 11 H2O [cytoplasm] + KLMA 60181 translocate 3 [cytoplasm] → 11 H+ [cytoplasm] + 11 ADP [cytoplasm] + 11 phosphate [cytoplasm] + KLMA_60181 [endoplasmic reticulum] | several | - | - | -
KLMA_60181_ERNG_NG_OSTC_complex ER N-glycosylation | 4 Glucose(3)Mannose(9)GlucoseNAc(2)-PP-dolichol [endoplasmic reticulum] + KLMA_60181 [endoplasmic reticulum] → 4 dolichyl phosphate[endoplasmic reticulum] + KLMA_60181_G3M9 [endoplasmic reticulum] | several | - | - | -
KLMA_60181_M9_Survaliancecplx formation of misfoled protein_Yos9p_Hrd1p_Hrd3p | 8 Ubiquitin for Transfer [cytoplasm] + KLMA_60181_M9_misf_G5 [endoplasmic reticulum] → 8 Ubiquitin [cytoplasm] + KLMA 60181 M9 misf G6 [cytoplasm] | several | - | - | -
KLMA 60181 M9 ERAD sec Dsk2p Rad23p Png1p Uba1p complex | KLMA 60181 M9 misf G6 [cytoplasm] → 8 N-acetyl-alpha-D-glucosamine 1-phosphate [cytoplasm] + 28 D-mannose [endoplasmic reticulum] + KLMA 60181 misfolding [cytoplasm] | several | - | - | -
KLMA 60181 M8 GNG G4 mature transportFromGolgiToOthercompartment | KLMA 60181 M8 GNG G4 mature[Golgi] [Golgi] → KLMA 60181 folding [mitochondrion] | several | - | - | -
r_0738_2_complex_formation | KLMA 60181 folding [mitochondrion] → r 0738 2 complex [cytoplasm] | several | - | - | -
r_0748_complex_formation | KLMA 60181 folding [mitochondrion] → r 0748 complex [cytoplasm] | several | - | - | -
KLMA_60187 Signal peptidase | H2O [cytoplasm] + KLMA 60187 translocate 3 [cytoplasm] → KLMA_60187 [endoplasmic reticulum] + KLMA_60187_sp [endoplasmic reticulum] | several | - | - | -
KLMA_60187_OG_EROG_Pmt2p_Pmt5p_Pmt1p_Pmt6p_Pmt4p_Pmt3p_complex ER O-glycosylation | dolichyl D-mannosyl phosphate [endoplasmic reticulum] + KLMA_60187 [endoplasmic reticulum] → dolichyl phosphate[endoplasmic reticulum] + KLMA_60187_OG_M1 [endoplasmic reticulum] | several | - | - | -
KLMA_60187_OG_M1_ERNG_NG_OSTC_complex ER N-glycosylation | 10 Glucose(3)Mannose(9)GlucoseNAc(2)-PP-dolichol [endoplasmic reticulum] + KLMA_60187_OG_M1 [endoplasmic reticulum] → 10 dolichyl phosphate[endoplasmic reticulum] + KLMA_60187_OG_M1_G3M9 [endoplasmic reticulum] | several | - | - | -
KLMA_60187_export sp to cytosol | KLMA_60187_sp [endoplasmic reticulum] → KLMA 60187 sp [cytoplasm] | several | - | - | -
KLMA_60187_OG_M1_M9_Survaliancecplx formation of misfoled protein_Yos9p_Hrd1p_Hrd3p | 8 Ubiquitin for Transfer [cytoplasm] + KLMA_60187_OG_M1_M9_misf_G5 [endoplasmic reticulum] → 8 Ubiquitin [cytoplasm] + KLMA 60187 OG M1 M9 misf G6 [cytoplasm] | several | - | - | -
KLMA 60187 OG M1 M9 ERAD sec Dsk2p Rad23p Png1p Uba1p complex | KLMA 60187 OG M1 M9 misf G6 [cytoplasm] → 20 N-acetyl-alpha-D-glucosamine 1-phosphate [cytoplasm] + 71 D-mannose [endoplasmic reticulum] + KLMA 60187 misfolding [cytoplasm] | several | - | - | -
KLMA 60187 OG M1 M8 GNG G4 GOG G2 mature CPYI Gga1p Gga2p Arf1p Apl4p Apl2p Apm1p Aps1p Chc1p Clc1p Pep12p Vps45p Vps5p Swa2p | 4 H2O [cytoplasm] + 4 GTP [cytoplasm] + KLMA 60187 OG M1 M8 GNG G4 GOG G2 mature[Golgi] [Golgi] → 4 H+ [cytoplasm] + 4 phosphate [cytoplasm] + 4 GDP [cytoplasm] + KLMA 60187 OG M1 M8 GNG G4 GOG G2 mature CPY G1 [vacuole] | several | - | - | -
KLMA 60187 OG M1 M8 GNG G4 GOG G2 mature CPYII Vps4p Vps27p Apl6p Aps3p Apm3p Apl5p Vam3p | ATP [cytoplasm] + H2O [cytoplasm] + KLMA 60187 OG M1 M8 GNG G4 GOG G2 mature CPY G1 [vacuole] → H+ [cytoplasm] + ADP [cytoplasm] + phosphate [cytoplasm] + KLMA 60187 folding [vacuole] | several | - | - | -
r_1631_2_fwd_complex_formation | KLMA 60187 folding [vacuole] → r 1631 2 fwd complex [cytoplasm] | several | - | - | -
r_1631_2_rvs_complex_formation | KLMA 60187 folding [vacuole] → r 1631 2 rvs complex [cytoplasm] | several | - | - | -
KLMA_60192_Post_translation_PSTA_sec_BIP_NEFS_complex | 22 ATP [cytoplasm] + 22 H2O [cytoplasm] + KLMA 60192 translocate 3 [cytoplasm] → 22 H+ [cytoplasm] + 22 ADP [cytoplasm] + 22 phosphate [cytoplasm] + KLMA_60192 [endoplasmic reticulum] | several | - | - | -
KLMA_60192_Survaliancecplx formation of misfoled protein_Yos9p_Hrd1p_Hrd3p | 8 Ubiquitin for Transfer [cytoplasm] + KLMA_60192_misf_G5 [endoplasmic reticulum] → 8 Ubiquitin [cytoplasm] + KLMA 60192 misf G6 [cytoplasm] | several | - | - | -
KLMA 60192 mature LDSV Arf1p Sec3p Sec5p Sec6p Sec8p Sec10p Sec15p Exo70p Exo84p Sec4p Chc1p Clc1p | H2O [cytoplasm] + GTP [cytoplasm] + KLMA 60192 mature[Golgi] [Golgi] → H+ [cytoplasm] + phosphate [cytoplasm] + GDP [cytoplasm] + KLMA_60192_folding [cell envelope] | several | - | - | -
r_0177_6_complex_formation | KLMA_60192_folding [cell envelope] → r 0177 6 complex [cytoplasm] | several | - | - | -
KLMA_60198 Signal peptidase | H2O [cytoplasm] + KLMA 60198 translocate 3 [cytoplasm] → KLMA_60198 [endoplasmic reticulum] + KLMA_60198_sp [endoplasmic reticulum] | several | - | - | -
KLMA_60198_export sp to cytosol | KLMA_60198_sp [endoplasmic reticulum] → KLMA 60198 sp [cytoplasm] | several | - | - | -
KLMA_60198_ERADM_sec_Sbh1p_Sss1p_Ssh1p_Cdc48p_Ubx2p_Ufd1p_Npl4p_complex | 8 Ubiquitin for Transfer [cytoplasm] + KLMA_60198_misf_G5 [endoplasmic reticulum] → 8 Ubiquitin [cytoplasm] + KLMA 60198 misf G6 [cytoplasm] | several | - | - | -
KLMA 60198 mature GLER COPI formation Arf1p Gea1p Gea2p Rer1p Erd2p Cop1p Sec26p Sec27p Sec21p Ret2p Sec28p Ret3p | 2 H2O [cytoplasm] + 2 GTP [cytoplasm] + KLMA 60198 mature[Golgi] [Golgi] → 2 H+ [cytoplasm] + 2 phosphate [cytoplasm] + 2 GDP [cytoplasm] + KLMA 60198 mature COPI G1 [cytoplasm] | several | - | - | -
KLMA 60198 mature GLER COPI uncoating and fission Rer1p Ret2p Cop1p Sec27p Sec21p Bet1p | KLMA 60198 mature COPI G1 [cytoplasm] → KLMA_60198_mature [endoplasmic reticulum] | several | - | - | -
KLMA_60198_mature_GLER3_final demand | KLMA_60198_mature [endoplasmic reticulum] → KLMA_60198_folding [endoplasmic reticulum membrane] | several | - | - | -
r_0175_9_complex_formation | KLMA_60198_folding [endoplasmic reticulum membrane] → r 0175 9 complex [cytoplasm] | several | - | - | -
r_1223_4_complex_formation | KLMA_60198_folding [endoplasmic reticulum membrane] → r 1223 4 complex [cytoplasm] | several | - | - | -
r_1225_4_complex_formation | KLMA_60198_folding [endoplasmic reticulum membrane] → r 1225 4 complex [cytoplasm] | several | - | - | -
r_1227_4_complex_formation | KLMA_60198_folding [endoplasmic reticulum membrane] → r 1227 4 complex [cytoplasm] | several | - | - | -
r_1229_4_complex_formation | KLMA_60198_folding [endoplasmic reticulum membrane] → r 1229 4 complex [cytoplasm] | several | - | - | -
r_1231_4_complex_formation | KLMA_60198_folding [endoplasmic reticulum membrane] → r 1231 4 complex [cytoplasm] | several | - | - | -
r_1280_4_complex_formation | KLMA_60198_folding [endoplasmic reticulum membrane] → r 1280 4 complex [cytoplasm] | several | - | - | -
r_1287_4_complex_formation | KLMA_60198_folding [endoplasmic reticulum membrane] → r 1287 4 complex [cytoplasm] | several | - | - | -
r_1290_4_complex_formation | KLMA_60198_folding [endoplasmic reticulum membrane] → r 1290 4 complex [cytoplasm] | several | - | - | -
r_1300_3_complex_formation | KLMA_60198_folding [endoplasmic reticulum membrane] → r 1300 3 complex [cytoplasm] | several | - | - | -
r_1302_4_complex_formation | KLMA_60198_folding [endoplasmic reticulum membrane] → r 1302 4 complex [cytoplasm] | several | - | - | -
sec_SSH1C_complex_formation | KLMA_60198_folding [endoplasmic reticulum membrane] + KLMA_50087_folding [endoplasmic reticulum] → sec_SSH1C_complex [endoplasmic reticulum membrane] | several | - | - | -
sec_Sbh1p_Sss1p_Ssh1p_Cdc48p_Ubx2p_Ufd1p_Npl4p_complex_formation | KLMA_60198_folding [endoplasmic reticulum membrane] + KLMA_50087_folding [endoplasmic reticulum] + KLMA_80337_folding [endoplasmic reticulum membrane] + KLMA_40601_folding [endoplasmic reticulum] + KLMA 60484 folding [cytoplasm] + KLMA 10112 folding [cytoplasm] + KLMA 10812 folding [cytoplasm] → sec_Sbh1p_Sss1p_Ssh1p_Cdc48p_Ubx2p_Ufd1p_Npl4p_complex [endoplasmic reticulum membrane] | several | - | - | -
KLMA_60221_Post_translation_PSTA_sec_BIP_NEFS_complex | 14 ATP [cytoplasm] + 14 H2O [cytoplasm] + KLMA 60221 translocate 3 [cytoplasm] → 14 H+ [cytoplasm] + 14 ADP [cytoplasm] + 14 phosphate [cytoplasm] + KLMA_60221 [endoplasmic reticulum] | several | - | - | -
KLMA_60221_Survaliancecplx formation of misfoled protein_Yos9p_Hrd1p_Hrd3p | 8 Ubiquitin for Transfer [cytoplasm] + KLMA_60221_misf_G5 [endoplasmic reticulum] → 8 Ubiquitin [cytoplasm] + KLMA 60221 misf G6 [cytoplasm] | several | - | - | -
KLMA 60221 mature LDSV Arf1p Sec3p Sec5p Sec6p Sec8p Sec10p Sec15p Exo70p Exo84p Sec4p Chc1p Clc1p | H2O [cytoplasm] + GTP [cytoplasm] + KLMA 60221 mature[Golgi] [Golgi] → H+ [cytoplasm] + phosphate [cytoplasm] + GDP [cytoplasm] + KLMA_60221_folding [cell envelope] | several | - | - | -
r_1318_21_complex_formation | KLMA_60221_folding [cell envelope] → r 1318 21 complex [cytoplasm] | several | - | - | -
r_1319_21_fwd_complex_formation | KLMA_60221_folding [cell envelope] → r 1319 21 fwd complex [cytoplasm] | several | - | - | -
r_1319_21_rvs_complex_formation | KLMA_60221_folding [cell envelope] → r 1319 21 rvs complex [cytoplasm] | several | - | - | -
r_1322_11_complex_formation | KLMA_60221_folding [cell envelope] → r 1322 11 complex [cytoplasm] | several | - | - | -
r_1327_21_complex_formation | KLMA_60221_folding [cell envelope] → r 1327 21 complex [cytoplasm] | several | - | - | -
r_1330_21_complex_formation | KLMA_60221_folding [cell envelope] → r 1330 21 complex [cytoplasm] | several | - | - | -
r_1332_16_complex_formation | KLMA_60221_folding [cell envelope] → r 1332 16 complex [cytoplasm] | several | - | - | -
r_1340_12_complex_formation | KLMA_60221_folding [cell envelope] → r 1340 12 complex [cytoplasm] | several | - | - | -
r_1342_21_complex_formation | KLMA_60221_folding [cell envelope] → r 1342 21 complex [cytoplasm] | several | - | - | -
r_1345_15_complex_formation | KLMA_60221_folding [cell envelope] → r 1345 15 complex [cytoplasm] | several | - | - | -
r_1354_22_complex_formation | KLMA_60221_folding [cell envelope] → r 1354 22 complex [cytoplasm] | several | - | - | -
r_1356_20_complex_formation | KLMA_60221_folding [cell envelope] → r 1356 20 complex [cytoplasm] | several | - | - | -
r_1357_23_complex_formation | KLMA_60221_folding [cell envelope] → r 1357 23 complex [cytoplasm] | several | - | - | -
r_1359_11_complex_formation | KLMA_60221_folding [cell envelope] → r 1359 11 complex [cytoplasm] | several | - | - | -
r_1361_22_complex_formation | KLMA_60221_folding [cell envelope] → r 1361 22 complex [cytoplasm] | several | - | - | -
r_1362_14_complex_formation | KLMA_60221_folding [cell envelope] → r 1362 14 complex [cytoplasm] | several | - | - | -
r_1363_23_complex_formation | KLMA_60221_folding [cell envelope] → r 1363 23 complex [cytoplasm] | several | - | - | -
r_1364_21_complex_formation | KLMA_60221_folding [cell envelope] → r 1364 21 complex [cytoplasm] | several | - | - | -
r_1365_25_complex_formation | KLMA_60221_folding [cell envelope] → r 1365 25 complex [cytoplasm] | several | - | - | -
r_1367_23_complex_formation | KLMA_60221_folding [cell envelope] → r 1367 23 complex [cytoplasm] | several | - | - | -